# Cardiolipin Biosynthesis CL(a-13:0/18:2(9Z,11Z)/i-22:0/i-20:0) (SMP0043622, PW044526)

Organism: Homo sapiens
Category: Disease

## Reactions and transport
1. NADH + Dihydroxyacetone phosphate + Hydrogen Ion => NAD + Glycerol 3-phosphate; catalyst: Glycerol-3-phosphate dehydrogenase [NAD(+)], cytoplasmic (GPD1)
2. Anteisotridecanoyl-CoA + Glycerol 3-phosphate => Coenzyme A + LPA(a-13:0/0:0); catalyst: Glycerol-3-phosphate acyltransferase 1, mitochondrial (GPAM)
3. LPA(a-13:0/0:0) + (9Z,11Z)-Octadecadienoyl-CoA => Coenzyme A + PA(a-13:0/18:2(9Z,11Z)); catalyst: 1-acyl-sn-glycerol-3-phosphate acyltransferase epsilon (AGPAT5)
4. Cytidine triphosphate + PA(a-13:0/18:2(9Z,11Z)) => CDP-DG(a-13:0/18:2(9Z,11Z)) + Pyrophosphate; catalyst: Phosphatidate cytidylyltransferase 2 (CDS2); EC 2.7.7.41
5. CDP-DG(a-13:0/18:2(9Z,11Z)) + Glycerol 3-phosphate => Cytidine monophosphate + PGP(a-13:0/18:2(9Z,11Z)); catalyst: CDP-diacylglycerol--glycerol-3-phosphate 3-phosphatidyltransferase, mitochondrial (PGS1); EC 2.7.8.5
6. Water + PGP(a-13:0/18:2(9Z,11Z)) => PG(a-13:0/18:2(9Z,11Z)) + Phosphate; catalyst: Phosphatidylglycerophosphatase and protein-tyrosine phosphatase 1 (PTPMT1)
7. PG(a-13:0/18:2(9Z,11Z)) + CDP-DG(i-22:0/i-20:0) => CL(a-13:0/18:2(9Z,11Z)/i-22:0/i-20:0) + Cytidine monophosphate; catalyst: Cardiolipin synthase (CRLS1)

## Linked pathways
Glycolysis via Dihydroxyacetone phosphate

## Proteins
Phosphatidate cytidylyltransferase 2 (CDS2, O95674); Cardiolipin synthase (CRLS1, Q9UJA2); CDP-diacylglycerol--glycerol-3-phosphate 3-phosphatidyltransferase, mitochondrial (PGS1, Q32NB8); Glycerol-3-phosphate acyltransferase 1, mitochondrial (GPAM, Q9HCL2); Glycerol-3-phosphate dehydrogenase [NAD(+)], cytoplasmic (GPD1, P21695); Phosphatidylglycerophosphatase and protein-tyrosine phosphatase 1 (PTPMT1, Q8WUK0); 1-acyl-sn-glycerol-3-phosphate acyltransferase epsilon (AGPAT5, Q9NUQ2)

## Metabolites
(9Z,11Z)-Octadecadienoyl-CoA; Anteisotridecanoyl-CoA; CDP-DG(a-13:0/18:2(9Z,11Z)); CDP-DG(i-22:0/i-20:0); CL(a-13:0/18:2(9Z,11Z)/i-22:0/i-20:0); Coenzyme A; Cytidine monophosphate; Cytidine triphosphate; Dihydroxyacetone phosphate; Glycerol 3-phosphate; Hydrogen Ion; LPA(a-13:0/0:0); NAD; NADH; PA(a-13:0/18:2(9Z,11Z)); PG(a-13:0/18:2(9Z,11Z)); PGP(a-13:0/18:2(9Z,11Z)); Phosphate; Pyrophosphate; Water

## Summary
Cardiolipin (CL) is an important component of the inner mitochondrial membrane where it constitutes about 20% of the total lipid composition. It is essential for the optimal function of numerous enzymes that are involved in mitochondrial energy metabolism. (Wikipedia) Cardiolipin biosynthesis occurs mainly in the mitochondria, but there also exists an alternative synthesis route for CDP-diacylglycerol that takes place in the endoplasmic reticulum. This second route may supplement this pathway. All membrane-localized enzymes are coloured dark green in the image. First, dihydroxyacetone phosphate (or glycerone phosphate) from glycolysis is used by the cytosolic enzyme glycerol-3-phosphate dehydrogenase [NAD(+)] to synthesize sn-glycerol 3-phosphate. Second, the mitochondrial outer membrane enzyme glycerol-3-phosphate acyltransferase esterifies an acyl-group to the sn-1 position of sn-glycerol 3-phosphate to form 1-acyl-sn-glycerol 3-phosphate (lysophosphatidic acid or LPA). Third, the enzyme 1-acyl-sn-glycerol-3-phosphate acyltransferase converts LPA into phosphatidic acid (PA or 1,2-diacyl-sn-glycerol 3-phosphate) by esterifying an acyl-group to the sn-2 position of the glycerol backbone. PA is then transferred to the inner mitochondrial membrane to continue cardiolipin synthesis. Fourth, magnesium-dependent phosphatidate cytidylyltransferase catalyzes the conversion of PA into CDP-diacylglycerol. Fifth, CDP-diacylglycerol--glycerol-3-phosphate 3-phosphatidyltransferase synthesizes phosphatidylglycerophosphate (PGP). Sixth, phosphatidylglycerophosphatase and protein-tyrosine phosphatase dephosphorylates PGP to form phosphatidylglycerol (PG). Last, cardiolipin synthase catalyzes the synthesis of cardiolipin by transferring a phosphatidyl group from a second CDP-diacylglycerol to PG. It requires a divalent metal cation cofactor. Newly synthesized cardiolipins undergo remodeling, a process carried out by the enzyme tafazzin. A mutated tafazzin gene disrupts this post-synthetic remodeling and causes Barth syndrome (BTHS), an X-linked human disease (PMID: 16973164). BTHS patients seem to lack acyl specificity and consequently, many potential cardiolipin species can exist (PMID: 16226238).

## References
PMID 16678169, PMID 21173190, PMID 22409430, PMID 18238778, PMID 16460752, PMID 24549054, PMID 7772607, PMID 14702039, PMID 17974005